Propanoate metabolism in Saccharomyces cerevisiae S288C
Subsystem of The Consensus Genome-Scale Metabolic Model of Yeast (SysBioChalmers/workshops), a genome-scale metabolic model of Saccharomyces cerevisiae S288C. It holds 23 reactions and 22 genes.

- 2-oxoglutarate + gamma-aminobutyrate -> L-glutamate + succinic semialdehyde in the cytoplasm. 4-aminobutyrate transaminase (EC 2.6.1.19), encoded by UGA1 [YGR019W].
- acetate + ATP + CoA -> acetyl-CoA + AMP + diphosphate in the cytoplasm. acetyl-CoA synthetase (EC 6.2.1.1), encoded by ACS1 [YAL054C] or ACS2 [YLR153C].
- 2 acetyl-CoA <-> acetoacetyl-CoA + CoA in the cytoplasm. acetyl-CoA C-acetyltransferase (EC 2.3.1.9), encoded by ERG10 [YPL028W].
- acetyl-CoA + ATP + bicarbonate -> ADP + H+ + malonyl-CoA + phosphate in the cytoplasm. acetyl-CoA carboxylase, reaction (EC 6.3.4.14), encoded by BPL1 [YDL141W] and ACC1 [YNR016C].
- acetate + ATP + CoA -> acetyl-CoA + AMP + diphosphate in the mitochondrion. acetyl-CoA synthetase (EC 6.2.1.1), encoded by ACS1 [YAL054C].
- 2 acetyl-CoA <-> acetoacetyl-CoA + CoA in the mitochondrion. acetyl-CoA C-acetyltransferase (EC 2.3.1.9), encoded by ERG10 [YPL028W].
- acetyl-CoA + ATP + bicarbonate -> ADP + H+ + malonyl-CoA + phosphate in the mitochondrion. acetyl-Coa carboxylase (EC 6.3.4.14, 6.4.1.2), encoded by HFA1 [YMR207C].
- acetate + ATP + CoA -> acetyl-CoA + AMP + diphosphate in the nucleus. acetyl-CoA synthetase nuclear (EC 6.2.1.1), encoded by ACS2 [YLR153C].
- 2-methylcitrate <-> (2S,3R)-3-hydroxybutane-1,2,3-tricarboxylic acid in the mitochondrion. aconitase (EC 4.2.1.79), encoded by PDH1 [YPR002W].
- L-glycine + NAD + THF -> 5,10-methylenetetrahydrofolate + ammonium + CO2 + NADH in the mitochondrion. glycine cleavage system (EC 1.4.4.2, 1.8.1.4, 2.1.2.10), encoded by GCV3 [YAL044C] and GCV1 [YDR019C] and LPD1 [YFL018C] and GCV2 [YMR189W].
- ATP + CoA + itaconate <-> ADP + itaconyl-CoA + phosphate in the mitochondrion. itaconate-CoA ligase (ADP-forming) (EC 6.2.1.5), encoded by LSC2 [YGR244C] and LSC1 [YOR142W].
- H+ + methylglyoxal + NADPH -> (S)-lactaldehyde + NADP(+) in the cytoplasm. L-lactaldehyde:NADP+ 1-oxidoreductase (EC 1.1.1.-, 1.1.1.21, 1.1.1.265, 1.1.1.283), encoded by GRE3 [YHR104W] or GRE2 [YOL151W].
- CoA + NAD + pyruvate -> acetyl-CoA + CO2 + NADH in the mitochondrion. pyruvate dehydrogenase (EC 1.2.4.1, 1.8.1.4, 2.3.1.12), encoded by PDB1 [YBR221C] and PDA1 [YER178W] and LPD1 [YFL018C] and PDX1 [YGR193C] and LAT1 [YNL071W].
- 5,10-methenyl-THF + H2O -> 5-formyltetrahydrofolic acid + H+ in the mitochondrion. tetrahydrofolate aminomethyltransferase (EC 1.4.4.2, 1.8.1.4, 2.1.2.10), encoded by GCV3 [YAL044C] and GCV1 [YDR019C] and LPD1 [YFL018C] and GCV2 [YMR189W].
- H+ + L-glycine + lipoamide -> CO2 + S(8)-aminomethyldihydrolipoamide in the mitochondrion. glycine-cleavage complex (lipoamide) (EC 1.4.4.2, 1.8.1.4, 2.1.2.10), encoded by GCV3 [YAL044C] and GCV1 [YDR019C] and LPD1 [YFL018C] and GCV2 [YMR189W].
- S(8)-aminomethyldihydrolipoamide + THF -> 5,10-methylenetetrahydrofolate + ammonium + dihydrolipoamide in the mitochondrion. glycine-cleavage system (lipoamide) (EC 1.4.4.2, 1.8.1.4, 2.1.2.10), encoded by GCV3 [YAL044C] and GCV1 [YDR019C] and LPD1 [YFL018C] and GCV2 [YMR189W].
- dihydrolipoamide + NAD -> H+ + lipoamide + NADH in the mitochondrion. glycine-cleavage complex (lipoamide) (EC 1.2.4.2, 1.4.4.2, 1.8.1.4, 2.1.2.10, 2.3.1.61), encoded by (GCV3 [YAL044C] and GCV1 [YDR019C] and LPD1 [YFL018C] and GCV2 [YMR189W]) or (KGD2 [YDR148C] and LPD1 [YFL018C] and KGD1 [YIL125W]).
- 2-oxoglutarate + H+ + lipoamide -> CO2 + S(8)-succinyldihydrolipoamide in the mitochondrion. oxoglutarate dehydrogenase (lipoamide) (EC 1.2.4.2, 1.8.1.4, 2.3.1.61), encoded by KGD2 [YDR148C] and LPD1 [YFL018C] and KGD1 [YIL125W].
- CoA + S(8)-succinyldihydrolipoamide -> dihydrolipoamide + succinyl-CoA in the mitochondrion. oxoglutarate dehydrogenase (dihydrolipoamide S-succinyltransferase) (EC 1.2.4.2, 1.8.1.4, 2.3.1.61), encoded by KGD2 [YDR148C] and LPD1 [YFL018C] and KGD1 [YIL125W].
- ADP + phosphate + succinyl-CoA -> ATP + CoA + succinate in the mitochondrion. succinate-CoA ligase (ADP-forming) (EC 6.2.1.5), encoded by LSC2 [YGR244C] and LSC1 [YOR142W].
- H+ + L-glycine + lipoylprotein -> CO2 + S(8)-aminomethyldihydrolipoylprotein in the mitochondrion. glycine-cleavage complex (lipoylprotein) (EC 1.4.4.2, 1.8.1.4, 2.1.2.10), encoded by GCV3 [YAL044C] and GCV1 [YDR019C] and LPD1 [YFL018C] and GCV2 [YMR189W].
- S(8)-aminomethyldihydrolipoylprotein + THF -> 5,10-methylenetetrahydrofolate + ammonium + dihydrolipoylprotein in the mitochondrion. glycine-cleavage complex (lipoylprotein) (EC 1.4.4.2, 1.8.1.4, 2.1.2.10), encoded by GCV3 [YAL044C] and GCV1 [YDR019C] and LPD1 [YFL018C] and GCV2 [YMR189W].
- dihydrolipoylprotein + NAD -> H+ + lipoylprotein + NADH in the mitochondrion. glycine-cleavage complex (lipoylprotein) (EC 1.4.4.2, 1.8.1.4, 2.1.2.10), encoded by GCV3 [YAL044C] and GCV1 [YDR019C] and LPD1 [YFL018C] and GCV2 [YMR189W].